Glycerolipid metabolism in Ligilactobacillus salivarius
Subsystem of Lactobacillus salivarius strain KLW007 (Tjmoutinho/Lactobacillus), a genome-scale metabolic model of Ligilactobacillus salivarius. It holds 4 reactions and 5 genes.
The model file names no subsystems; reactions are grouped by the subsystem or pathway that their identifiers have in BiGG, VMH, KEGG or MetaCyc, so a group may be only a fragment of its pathway.

1. glycerol:NAD+ 2-oxidoreductase, EC 1.1.1.6
   NAD + Glycerol <=> NADH + H+ + Glycerone  (cytosol)
   Genes: 1624__SBML_DOTaSBML_DOT__peg_._1930 or 1624__SBML_DOTaSBML_DOT__peg_._1930

2. ATP:glycerone phosphotransferase, EC 2.7.1.29
   ATP + Glycerone <=> ADP + H+ + Glycerone-phosphate  (cytosol)
   Genes: 1624__SBML_DOTaSBML_DOT__peg_._705

3. ATP:glycerol 3-phosphotransferase, EC 2.7.1.30
   ATP + Glycerol <=> ADP + H+ + Glycerol-3-phosphate  (cytosol)
   Genes: 1624__SBML_DOTaSBML_DOT__peg_._160

4. Glycerol:NAD+ oxidoreductase, EC 1.1.1.-, 1.1.1.1, 1.1.1.21
   NAD + Glycerol <=> NADH + H+ + D-Glyceraldehyde  (cytosol)
   Genes: 1624__SBML_DOTaSBML_DOT__peg_._1042 or 1624__SBML_DOTaSBML_DOT__peg_._1849